Naphthalene degradation in Lacticaseibacillus rhamnosus
Subsystem of Lactobacillus rhamnosus LOCK900 (Tjmoutinho/Lactobacillus), a genome-scale metabolic model of Lacticaseibacillus rhamnosus. It holds 7 reactions and 3 genes.
The model file names no subsystems; reactions are grouped by the subsystem or pathway that their identifiers have in BiGG, VMH, KEGG or MetaCyc, so a group may be only a fragment of its pathway.

1. rxn04723 (rxn04723_c), EC 1.2.1.-
   H2O + NAD + 3-Methylsalicylaldehyde ⇌ NADH + 2 H+ + 3-Methylsalicylate  (cytosol)
   Genes: 1316933_._3_._peg_._102

2. (2-naphthyl)methanol:NAD+ oxidoreductase (rxn04736_c), EC 1.1.1.1
   NAD + (2-Naphthyl)methanol ⇌ NADH + H+ + 2-Naphthaldehyde  (cytosol)
   Genes: 1316933_._3_._peg_._2617 or 1316933_._3_._peg_._699

3. rxn04737 (rxn04737_c), EC 1.2.1.-
   H2O + NAD + 2-Naphthaldehyde ⇌ NADH + 2 H+ + 2-Naphthoic acid  (cytosol)
   Genes: 1316933_._3_._peg_._102

4. salicylaldehyde:NAD+ oxidoreductase (rxn02107_c), EC 1.2.1.-, 1.2.1.65
   H2O + NAD + Salicylaldehyde ⇌ NADH + 2 H+ + SALC  (cytosol)
   Genes: 1316933_._3_._peg_._102

5. 1-hydroxymethylnaphthalene:NAD+ oxidoreductase (rxn04726_c), EC 1.1.1.1
   NAD + 1-Naphthalenemethanol ⇌ NADH + H+ + 1-Naphthaldehyde  (cytosol)
   Genes: 1316933_._3_._peg_._2617 or 1316933_._3_._peg_._699

6. rxn04727 (rxn04727_c), EC 1.2.1.-
   H2O + NAD + 1-Naphthaldehyde ⇌ NADH + 2 H+ + 1-Naphthoic acid  (cytosol)
   Genes: 1316933_._3_._peg_._102

7. rxn04744 (rxn04744_c), EC 1.2.1.-
   H2O + NAD + 4-Hydroxymethylsalicylaldehyde ⇌ NADH + 2 H+ + 4-Hydroxymethylsalicylate  (cytosol)
   Genes: 1316933_._3_._peg_._102